# Metabolic pathways - Vibrio alginolyticus (part 5 of 8)
KEGG pathway vag01100
Organism: Vibrio alginolyticus (Prokaryotes > Bacteria > other Gammaproteobacteria > Vibrio)
Genes are placed on KEGG's reference pathway by orthology. The organism may not use every step.

[Siroheme biosynthesis, glutamyl-tRNA => siroheme (module M00846, partly present)]
Step 6: Uroporphyrinogen III <=> Precorrin 2. 2 S-Adenosyl-L-methionine + Uroporphyrinogen III <=> 2 S-Adenosyl-L-homocysteine + Precorrin 2 (R03194, EC 2.1.1.107). Catalysed by uroporphyrin-III C-methyltransferase: N646_2482, N646_4362, N646_4434; uroporphyrin-III C-methyltransferase: N646_2086.
Step 7: Precorrin 2 <=> Sirohydrochlorin. Precorrin 2 + NAD+ <=> Sirohydrochlorin + NADH + H+ (R03947, EC 1.3.1.76). Catalysed by precorrin-2 dehydrogenase: N646_0644.
Step 8: Sirohydrochlorin <=> Siroheme. Reaction R02864. No gene is listed for this step.

[Pantothenate biosynthesis, valine/L-aspartate => pantothenate (module M00119, partly present)]
Step 1: L-Valine <=> 3-Methyl-2-oxobutanoic acid. Reaction R01214 (N646_2160), as in step 5 of module M00019.
Step 2: 3-Methyl-2-oxobutanoic acid <=> 2-Dehydropantoate. 5,10-Methylenetetrahydrofolate + 3-Methyl-2-oxobutanoic acid + H2O <=> Tetrahydrofolate + 2-Dehydropantoate (R01226, EC 2.1.2.11). Catalysed by 3-methyl-2-oxobutanoate hydroxymethyltransferase: N646_1601.
Step 3: 2-Dehydropantoate <=> (R)-Pantoate. (R)-Pantoate + NADP+ <=> 2-Dehydropantoate + NADPH + H+ (R02472, EC 1.1.1.169). Catalysed by 2-dehydropantoate 2-reductase: N646_1479.
Step 4: New starting compound: L-Aspartate <=> beta-Alanine. L-Aspartate <=> beta-Alanine + CO2 (R00489, EC 4.1.1.11). Catalysed by aspartate 1-decarboxylase: N646_0272.
Step 5: (R)-Pantoate + beta-Alanine <=> Pantothenate. ATP + (R)-Pantoate + beta-Alanine <=> AMP + Diphosphate + Pantothenate (R02473, EC 6.3.2.1). Catalysed by pantoate--beta-alanine ligase: N646_1602.

[Pyrimidine deoxyribonucleotide biosynthesis, UDP => dTTP (module M00938, partly present)]
Step 1: UDP <=> dUDP. Reaction R02018 (N646_1016, N646_1017), as in step 7 of module M00053.
Step 2: dUDP <=> dUTP. Reaction R02331 (N646_2762), as in step 8 of module M00053.
Step 3: dUTP <=> dUMP. Reaction R02100. No gene is listed for this step.
Step 4: dUMP <=> dTMP. dUMP + 5,10-Methylenetetrahydrofolate <=> Dihydrofolate + dTMP (R02101, EC 2.1.1.45). Catalysed by thymidylate synthase: N646_2677.
Step 5: dTMP <=> dTDP. ATP + dTMP <=> ADP + dTDP (R02094, EC 2.7.4.9). Catalysed by dTMP kinase: N646_1125.
Step 6: dTDP <=> dTTP. ATP + dTDP <=> ADP + dTTP (R02093, EC 2.7.4.6). Catalysed by nucleoside-diphosphate kinase: N646_2762.

[GABA biosynthesis, prokaryotes, putrescine => GABA (module M00136, partly present)]
Step 1: Putrescine <=> gamma-L-Glutamylputrescine. ATP + L-Glutamate + Putrescine <=> ADP + Orthophosphate + gamma-L-Glutamylputrescine (R07414, EC 6.3.1.11). Catalysed by gamma-glutamylputrescine synthase: N646_0402.
Step 2: gamma-L-Glutamylputrescine <=> gamma-Glutamyl-gamma-aminobutyraldehyde. gamma-L-Glutamylputrescine + H2O + Oxygen <=> gamma-Glutamyl-gamma-aminobutyraldehyde + Ammonia + Hydrogen peroxide (R07415, EC 1.4.3.-). Catalysed by gamma-glutamylputrescine oxidase: N646_0406.
Step 3: gamma-Glutamyl-gamma-aminobutyraldehyde <=> 4-(L-gamma-Glutamylamino)butanoate. gamma-Glutamyl-gamma-aminobutyraldehyde + NAD+ + H2O <=> 4-(L-gamma-Glutamylamino)butanoate + NADH + H+ (R07417, EC 1.2.1.99). Catalysed by 4-(gamma-glutamylamino)butanal dehydrogenase: N646_0405. Alternatively: gamma-Glutamyl-gamma-aminobutyraldehyde + NADP+ + H2O <=> 4-(L-gamma-Glutamylamino)butanoate + NADPH + H+ (R07418, EC 1.2.1.99). Catalysed by 4-(gamma-glutamylamino)butanal dehydrogenase: N646_0405.
Step 4: 4-(L-gamma-Glutamylamino)butanoate <=> 4-Aminobutanoate. Reaction R07419. No gene is listed for this step.

[Lysine degradation, bacteria, L-lysine => succinate (module M00956, partly present)]
Step 1: L-Lysine <=> Cadaverine. L-Lysine <=> Cadaverine + CO2 (R00462, EC 4.1.1.18). Catalysed by lysine decarboxylase: N646_1979.
Step 2: Cadaverine <=> 5-Aminopentanal. Reaction R12214. No gene is listed for this step.
Step 3: 5-Aminopentanal <=> 5-Aminopentanoate. Reaction R12215. No gene is listed for this step.
Step 4: 5-Aminopentanoate <=> 5-Oxopentanoate. 5-Aminopentanoate + 2-Oxoglutarate <=> 5-Oxopentanoate + L-Glutamate (R02274, EC 2.6.1.48). Catalysed by 4-aminobutyrate aminotransferase / (S)-3-amino-2-methylpropionate transaminase / 5-aminovalerate transaminase: N646_0410.
Step 5: 5-Oxopentanoate <=> Glutarate. 5-Oxopentanoate + NAD+ + H2O <=> Glutarate + NADH + H+ (R02401, EC 1.2.1.20). Catalysed by succinate-semialdehyde dehydrogenase / glutarate-semialdehyde dehydrogenase: N646_0409, N646_1721.
Step 6: Glutarate + 2-Oxoglutarate <=> (S)-2-Hydroxyglutarate + Succinate. Reaction R12216. No gene is listed for this step.
Step 7: (S)-2-Hydroxyglutarate <=> 2-Oxoglutarate. (S)-2-Hydroxyglutarate + Quinone <=> 2-Oxoglutarate + Hydroquinone (R12217, EC 1.1.5.13). Catalysed by (S)-2-hydroxyglutarate dehydrogenase: N646_3623.

[Adenine ribonucleotide degradation, AMP => Urate (module M00958, partly present)]
Step 1: AMP <=> IMP. Reaction R00181. No gene is listed for this step.
Step 2: IMP <=> Inosine. IMP + H2O <=> Inosine + Orthophosphate (R01126, EC 3.1.3.5). Catalysed by 5'-nucleotidase: N646_4247; 5'/3'-nucleotidase: N646_1650; 5'-nucleotidase / UDP-sugar diphosphatase: N646_0246, N646_2900.
Step 3: From the substrate of step 1: AMP <=> Adenosine. AMP + H2O <=> Adenosine + Orthophosphate (R00183, EC 3.1.3.5). Catalysed by 5'-nucleotidase: N646_4247; 5'/3'-nucleotidase: N646_1650; 5'-nucleotidase / UDP-sugar diphosphatase: N646_0246, N646_2900.
Step 4: Adenosine <=> Inosine. Adenosine + H2O <=> Inosine + Ammonia (R01560, EC 3.5.4.4). Catalysed by adenosine deaminase: N646_2303; purine-nucleoside/S-methyl-5'-thioadenosine phosphorylase / adenosine deaminase: N646_2714.
Step 5: Inosine <=> Hypoxanthine. Inosine + Orthophosphate <=> Hypoxanthine + alpha-D-Ribose 1-phosphate (R01863, EC 2.4.2.1). Catalysed by purine-nucleoside phosphorylase: N646_2247; purine-nucleoside phosphorylase: N646_1527, N646_3193; purine-nucleoside/S-methyl-5'-thioadenosine phosphorylase / adenosine deaminase: N646_2714; purine/pyrimidine-nucleoside phosphorylase: N646_3512.
Step 6: Hypoxanthine <=> Xanthine. Reaction R01768 or R01769. No gene is listed for this step.
Step 7: Xanthine <=> Urate. Reaction R02103 or R02107. No gene is listed for this step.

[GABA (gamma-Aminobutyrate) shunt (module M00027, partly present)]
Step 1: L-Glutamate <=> 4-Aminobutanoate. Reaction R00261. No gene is listed for this step.
Step 2: 4-Aminobutanoate <=> Succinate semialdehyde. 4-Aminobutanoate + 2-Oxoglutarate <=> Succinate semialdehyde + L-Glutamate (R01648, EC 2.6.1.19). Catalysed by 4-aminobutyrate aminotransferase / (S)-3-amino-2-methylpropionate transaminase / 5-aminovalerate transaminase: N646_0410.
Step 3: Succinate semialdehyde <=> Succinate. Succinate semialdehyde + NAD+ + H2O <=> Succinate + NADH + H+ (R00713, EC 1.2.1.16). Catalysed by succinate-semialdehyde dehydrogenase / glutarate-semialdehyde dehydrogenase: N646_0409, N646_1721. Alternatively: Succinate semialdehyde + NADP+ + H2O <=> Succinate + NADPH + H+ (R00714, EC 1.2.1.16, 1.2.1.79). Catalysed by succinate-semialdehyde dehydrogenase / glutarate-semialdehyde dehydrogenase: N646_0409, N646_1721.

[CMP-KDO biosynthesis, ribulose-5P => CMP-KDO (module M00063, partly present)]
Step 1: D-Ribulose 5-phosphate <=> D-Arabinose 5-phosphate. D-Arabinose 5-phosphate <=> D-Ribulose 5-phosphate (R01530, EC 5.3.1.13). Catalysed by arabinose-5-phosphate isomerase: N646_1758.
Step 2: D-Arabinose 5-phosphate <=> 3-Deoxy-D-manno-octulosonate 8-phosphate. 3-Deoxy-D-manno-octulosonate 8-phosphate + Orthophosphate <=> Phosphoenolpyruvate + D-Arabinose 5-phosphate + H2O (R03254, EC 2.5.1.55). Catalysed by 2-dehydro-3-deoxyphosphooctonate aldolase (KDO 8-P synthase): N646_2899.
Step 3: 3-Deoxy-D-manno-octulosonate 8-phosphate <=> 3-Deoxy-D-manno-octulosonate. Reaction R03350. No gene is listed for this step.
Step 4: 3-Deoxy-D-manno-octulosonate <=> CMP-3-deoxy-D-manno-octulosonate. CTP + 3-Deoxy-D-manno-octulosonate <=> Diphosphate + CMP-3-deoxy-D-manno-octulosonate (R03351, EC 2.7.7.38). Catalysed by 3-deoxy-manno-octulosonate cytidylyltransferase (CMP-KDO synthetase): N646_0051.

[Isoleucine biosynthesis, pyruvate => 2-oxobutanoate (module M00535, partly present)]
Step 1: Pyruvate <=> (R)-2-Methylmalate. Reaction R07399. No gene is listed for this step.
Step 2: (R)-2-Methylmalate <=> 2-Methylmaleate. (R)-2-Methylmalate <=> 2-Methylmaleate + H2O (R03896, EC 4.2.1.35). Catalysed by 3-isopropylmalate/(R)-2-methylmalate dehydratase large subunit: N646_2532; 3-isopropylmalate/(R)-2-methylmalate dehydratase small subunit: N646_2531.
Step 3: 2-Methylmaleate <=> D-erythro-3-Methylmalate. 2-Methylmaleate + H2O <=> D-erythro-3-Methylmalate (R03898, EC 4.2.1.35). Catalysed by 3-isopropylmalate/(R)-2-methylmalate dehydratase large subunit: N646_2532; 3-isopropylmalate/(R)-2-methylmalate dehydratase small subunit: N646_2531.
Step 4: D-erythro-3-Methylmalate <=> 2-Oxobutanoate. 2-Oxobutanoate + CO2 + NADH + H+ <=> D-erythro-3-Methylmalate + NAD+ (R00994, EC 1.1.1.85). Catalysed by 3-isopropylmalate dehydrogenase: N646_2533.

[Cysteine biosynthesis, methionine => cysteine (module M00609, partly present)]
Step 1: L-Methionine <=> S-Adenosyl-L-methionine. Orthophosphate + Diphosphate + S-Adenosyl-L-methionine <=> ATP + L-Methionine + H2O (R00177, EC 2.5.1.6). Catalysed by S-adenosylmethionine synthetase: N646_1695.
Step 2: S-Adenosyl-L-methionine <=> S-Adenosyl-L-homocysteine. Reaction R10404. No gene is listed for this step.
Step 3: S-Adenosyl-L-homocysteine <=> S-Ribosyl-L-homocysteine. S-Adenosyl-L-homocysteine + H2O <=> S-Ribosyl-L-homocysteine + Adenine (R00194, EC 3.2.2.9). Catalysed by adenosylhomocysteine nucleosidase: N646_2633.
Step 4: S-Ribosyl-L-homocysteine <=> L-Homocysteine. S-Ribosyl-L-homocysteine <=> (S)-4,5-Dihydroxypentane-2,3-dione + L-Homocysteine (R01291, EC 4.4.1.21). Catalysed by S-ribosylhomocysteine lyase: N646_1630.
Step 5: L-Homocysteine <=> L-Cystathionine. Reaction R10305. No gene is listed for this step.
Step 6: L-Cystathionine <=> L-Cysteine. Reaction R01001. No gene is listed for this step.

[Arginine succinyltransferase pathway, arginine => glutamate (module M00879, partly present)]
Step 1: L-Arginine <=> N2-Succinyl-L-arginine. Succinyl-CoA + L-Arginine <=> CoA + N2-Succinyl-L-arginine (R00832, EC 2.3.1.109). Catalysed by arginine N-succinyltransferase: N646_1888.
Step 2: N2-Succinyl-L-arginine <=> N2-Succinyl-L-ornithine. Reaction R04189. No gene is listed for this step.
Step 3: N2-Succinyl-L-ornithine <=> N-Succinyl-L-glutamate 5-semialdehyde. Reaction R04217. No gene is listed for this step.
Step 4: N-Succinyl-L-glutamate 5-semialdehyde <=> N-Succinyl-L-glutamate. N-Succinyl-L-glutamate 5-semialdehyde + NAD+ + H2O <=> N-Succinyl-L-glutamate + NADH + H+ (R05049, EC 1.2.1.71). Catalysed by succinylglutamic semialdehyde dehydrogenase: N646_1887.
Step 5: N-Succinyl-L-glutamate <=> L-Glutamate. N-Succinyl-L-glutamate + H2O <=> L-Glutamate + Succinate (R00411, EC 3.5.1.96). Catalysed by succinylglutamate desuccinylase: N646_0348.

[Polyamine biosynthesis, arginine => agmatine => putrescine => spermidine (module M00133, partly present)]
Step 1: L-Arginine <=> Agmatine. L-Arginine <=> Agmatine + CO2 (R00566, EC 4.1.1.19). Catalysed by arginine decarboxylase: N646_3604.
Step 2: Agmatine <=> Putrescine. Agmatine + H2O <=> Putrescine + Urea (R01157, EC 3.5.3.11). Catalysed by agmatinase: N646_3603.
Step 3: New starting compound: S-Adenosyl-L-methionine <=> S-Adenosylmethioninamine. Reaction R00178. No gene is listed for this step.
Step 4: S-Adenosylmethioninamine + Putrescine <=> Spermidine. Reaction R01920. No gene is listed for this step.

[Acylglycerol degradation (module M00098, partly present)]
Step 1: Triacylglycerol <=> 1,2-Diacyl-sn-glycerol. Triacylglycerol + H2O <=> 1,2-Diacyl-sn-glycerol + Fatty acid (R02250, EC 3.1.1.3). Catalysed by triacylglycerol lipase: N646_0229, N646_2788.
Step 2: 1,2-Diacyl-sn-glycerol <=> 1-Acylglycerol. 1,2-Diacyl-sn-glycerol + H2O <=> 1-Acylglycerol + Fatty acid (R02687, EC 3.1.1.3). Catalysed by triacylglycerol lipase: N646_0229, N646_2788.
Step 3: 1-Acylglycerol <=> Glycerol. Reaction R01351. No gene is listed for this step.

[dTDP-L-Rha biosynthesis, Glc-1P => dTDP-L-Rha (module M00793, partly present)]
Step 1: D-Glucose 1-phosphate <=> dTDP-glucose. dTTP + D-Glucose 1-phosphate <=> Diphosphate + dTDP-glucose (R02328, EC 2.7.7.24). Catalysed by glucose-1-phosphate thymidylyltransferase: N646_2386.
Step 2: dTDP-glucose <=> dTDP-4-oxo-6-deoxy-D-glucose. dTDP-glucose <=> dTDP-4-oxo-6-deoxy-D-glucose + H2O (R06513, EC 4.2.1.46). Catalysed by dTDP-glucose 4,6-dehydratase: N646_2385.
Step 3: dTDP-4-oxo-6-deoxy-D-glucose <=> dTDP-4-dehydro-beta-L-rhamnose. Reaction R06514. No gene is listed for this step.
Step 4: dTDP-4-dehydro-beta-L-rhamnose <=> dTDP-L-rhamnose. Reaction R02777. No gene is listed for this step.

[Guanine ribonucleotide degradation, GMP => Urate (module M00959, partly present)]
Step 1: GMP <=> Guanosine. GMP + H2O <=> Guanosine + Orthophosphate (R01227, EC 3.1.3.5). Catalysed by 5'-nucleotidase: N646_4247; 5'/3'-nucleotidase: N646_1650; 5'-nucleotidase / UDP-sugar diphosphatase: N646_0246, N646_2900.
Step 2: Guanosine <=> Guanine. Guanosine + Orthophosphate <=> Guanine + alpha-D-Ribose 1-phosphate (R02147, EC 2.4.2.1). Catalysed by purine-nucleoside phosphorylase: N646_2247; purine-nucleoside phosphorylase: N646_1527, N646_3193; purine-nucleoside/S-methyl-5'-thioadenosine phosphorylase / adenosine deaminase: N646_2714; purine/pyrimidine-nucleoside phosphorylase: N646_3512.
Step 3: Guanine <=> Xanthine. Reaction R01676. No gene is listed for this step.
Step 4: Xanthine <=> Urate. Reaction R02103 or R02107. No gene is listed for this step.

[GDP-DDmanHep biosynthesis, sedoheptulose-7P => GDP-DDmanHep (module M01028, partly present)]
Step 1: Sedoheptulose 7-phosphate <=> D-glycero-alpha-D-manno-Heptose 7-phosphate (R09769, EC 5.3.1.28). Catalysed by D-sedoheptulose 7-phosphate isomerase: N646_1394.
Step 2: D-glycero-alpha-D-manno-Heptose 7-phosphate <=> D-glycero-alpha-D-manno-Heptose 1,7-bisphosphate. Reaction R09770. No gene is listed for this step.
Step 3: D-glycero-alpha-D-manno-Heptose 1,7-bisphosphate <=> D-glycero-alpha-D-manno-Heptose 1-phosphate. D-glycero-alpha-D-manno-Heptose 1,7-bisphosphate + H2O <=> D-glycero-alpha-D-manno-Heptose 1-phosphate + Orthophosphate (R09771, EC 3.1.3.83). Catalysed by D-glycero-D-manno-heptose 1,7-bisphosphate phosphatase: N646_2862.
Step 4: D-glycero-alpha-D-manno-Heptose 1-phosphate <=> GDP-D-glycero-alpha-D-manno-heptose. Reaction R09772. No gene is listed for this step.

[GDP-Man biosynthesis, Fru-6P => GDP-Man (module M01000, partly present)]
Step 1: D-Fructose 6-phosphate <=> D-Mannose 6-phosphate. D-Mannose 6-phosphate <=> D-Fructose 6-phosphate (R00772, EC 5.3.1.8). Catalysed by mannose-6-phosphate isomerase: N646_4346.
Step 2: D-Mannose 6-phosphate <=> D-Mannose 1-phosphate (R01818, EC 5.4.2.8). Catalysed by phosphomannomutase: N646_4630.
Step 3: D-Mannose 1-phosphate <=> GDP-mannose. Reaction R00885. No gene is listed for this step.

[Further reactions]
3-Hydroxypropionyl-CoA <=> Propenoyl-CoA. 3-Hydroxypropionyl-CoA <=> Propenoyl-CoA + H2O (R03045, EC 4.2.1.17). Catalysed by 3-hydroxyacyl-CoA dehydrogenase / enoyl-CoA hydratase / 3-hydroxybutyryl-CoA epimerase: N646_1310; 3-hydroxyacyl-CoA dehydrogenase / enoyl-CoA hydratase / 3-hydroxybutyryl-CoA epimerase / enoyl-CoA isomerase: N646_2210.
Propenoyl-CoA <=> Propanoyl-CoA. Propanoyl-CoA + NADP+ <=> Propenoyl-CoA + NADPH + H+ (R00919, EC 1.3.1.-). Catalysed by acrylyl-CoA reductase (NADPH): N646_2207.
4-Hydroxy-2-oxopentanoate <=> Pyruvate + Acetaldehyde. Acetaldehyde + Pyruvate <=> 4-Hydroxy-2-oxopentanoate (R00750, EC 4.1.3.39). Catalysed by 4-hydroxy 2-oxovalerate aldolase: N646_2394.
Acetaldehyde <=> Acetyl-CoA. Acetaldehyde + CoA + NAD+ <=> Acetyl-CoA + NADH + H+ (R00228, EC 1.2.1.10). Catalysed by acetaldehyde dehydrogenase / alcohol dehydrogenase: N646_1240.
3-Oxo-OPC8-CoA <=> OPC6-CoA. OPC6-CoA + Acetyl-CoA <=> CoA + 3-Oxo-OPC8-CoA (R07891, EC 2.3.1.16). Catalysed by acetyl-CoA acyltransferase: N646_1311, N646_2209.
3-Oxo-OPC6-CoA <=> OPC4-CoA. OPC4-CoA + Acetyl-CoA <=> CoA + 3-Oxo-OPC6-CoA (R07895, EC 2.3.1.16). Catalysed by acetyl-CoA acyltransferase: N646_1311, N646_2209.
3-Oxo-OPC4-CoA <=> (+)-7-Isojasmonic acid CoA. (+)-7-Isojasmonic acid CoA + Acetyl-CoA <=> CoA + 3-Oxo-OPC4-CoA (R07899, EC 2.3.1.16). Catalysed by acetyl-CoA acyltransferase: N646_1311, N646_2209.
Acetoacetyl-CoA <=> (R)-3-Hydroxybutanoyl-CoA. (R)-3-Hydroxybutanoyl-CoA + NADP+ <=> Acetoacetyl-CoA + NADPH + H+ (R01977, EC 1.1.1.36). Catalysed by acetoacetyl-CoA reductase: N646_3908.
2-Oxoglutarate <=> L-Glutamate. L-Glutamate + NADP+ + H2O <=> 2-Oxoglutarate + Ammonia + NADPH + H+ (R00248, EC 1.4.1.13, 1.4.1.4). Catalysed by glutamate dehydrogenase (NADP+): N646_4076; glutamate synthase (NADPH) large chain: N646_2636, N646_2638; glutamate synthase (NADPH) small chain: N646_2635, N646_2637.
5'-Methylthioadenosine <=> 5-Methylthio-D-ribose. 5'-Methylthioadenosine + H2O <=> Adenine + 5-Methylthio-D-ribose (R01401, EC 3.2.2.9). Catalysed by adenosylhomocysteine nucleosidase: N646_2633.
5'-Methylthioadenosine <=> S-Methyl-5-thio-D-ribose 1-phosphate. 5'-Methylthioadenosine + Orthophosphate <=> Adenine + S-Methyl-5-thio-D-ribose 1-phosphate (R01402, EC 2.4.2.28). Catalysed by purine-nucleoside/S-methyl-5'-thioadenosine phosphorylase / adenosine deaminase: N646_2714.
4-Methylthio-2-oxobutanoic acid <=> L-Methionine. 4-Methylthio-2-oxobutanoic acid + L-Glutamate <=> L-Methionine + 2-Oxoglutarate (R07396, EC 2.6.1.57). Catalysed by aromatic-amino-acid transaminase: N646_0981.
(S)-3-Hydroxy-3-methylglutaryl-CoA <=> (R)-Mevalonate. (R)-Mevalonate + CoA + 2 NADP+ <=> (S)-3-Hydroxy-3-methylglutaryl-CoA + 2 NADPH + 2 H+ (R02082, EC 1.1.1.34). Catalysed by hydroxymethylglutaryl-CoA reductase (NADPH): N646_4347.
trans-Anhydromevalonate 5-phosphate <=> Isopentenyl phosphate. trans-Anhydromevalonate 5-phosphate <=> Isopentenyl phosphate + CO2 (R12895, EC 4.1.1.126). Catalysed by flavin prenyltransferase: N646_2504.
L-Lysine <=> D-Lysine (R00460, EC 5.1.1.10). Catalysed by amino-acid racemase: N646_4334; amino-acid racemase: N646_4376.
L-2-Aminoadipate <=> 2-Oxoadipate. L-2-Aminoadipate + 2-Oxoglutarate <=> 2-Oxoadipate + L-Glutamate (R01939, EC 2.6.1.39). Catalysed by 2-aminoadipate transaminase: N646_3817.
(R)-2-Hydroxyglutarate <=> 2-Oxoglutarate (R13036, EC 1.1.-.-). Catalysed by (R)-2-hydroxyglutarate dehydrogenase: N646_0307.
Uridine <=> alpha-D-Ribose 1-phosphate. Uridine + Orthophosphate <=> Uracil + alpha-D-Ribose 1-phosphate (R01876, EC 2.4.2.2, 2.4.2.3). Catalysed by uridine phosphorylase: N646_0029, N646_4096; purine/pyrimidine-nucleoside phosphorylase: N646_3512.
5-Carboxy-2-pentenoyl-CoA <=> (3S)-3-Hydroxyadipyl-CoA. 5-Carboxy-2-pentenoyl-CoA + H2O <=> (3S)-3-Hydroxyadipyl-CoA (R06942, EC 4.2.1.17). Catalysed by 3-hydroxyacyl-CoA dehydrogenase / enoyl-CoA hydratase / 3-hydroxybutyryl-CoA epimerase: N646_1310; 3-hydroxyacyl-CoA dehydrogenase / enoyl-CoA hydratase / 3-hydroxybutyryl-CoA epimerase / enoyl-CoA isomerase: N646_2210.
(3S)-3-Hydroxyadipyl-CoA <=> 3-Oxoadipyl-CoA. (3S)-3-Hydroxyadipyl-CoA + NAD+ <=> 3-Oxoadipyl-CoA + NADH + H+ (R06941, EC 1.1.1.35). Catalysed by 3-hydroxyacyl-CoA dehydrogenase / enoyl-CoA hydratase / 3-hydroxybutyryl-CoA epimerase: N646_1310; 3-hydroxyacyl-CoA dehydrogenase / enoyl-CoA hydratase / 3-hydroxybutyryl-CoA epimerase / enoyl-CoA isomerase: N646_2210.
3-Oxoadipyl-CoA <=> Succinyl-CoA. Succinyl-CoA + Acetyl-CoA <=> CoA + 3-Oxoadipyl-CoA (R00829, EC 2.3.1.16). Catalysed by acetyl-CoA acyltransferase: N646_1311, N646_2209.
Coproporphyrin III <=> Fe-coproporphyrin III. Fe-coproporphyrin III + 2 H+ <=> Coproporphyrin III + Fe2+ (R11329, EC 4.99.1.9). Catalysed by protoporphyrin/coproporphyrin ferrochelatase: N646_2975.
Oxaloacetate <=> L-Aspartate. L-Aspartate + 2-Oxoglutarate <=> Oxaloacetate + L-Glutamate (R00355, EC 2.6.1.1). Catalysed by aspartate aminotransferase: N646_4322.
Pyruvate <=> L-Alanine. L-Alanine + 2-Oxoglutarate <=> Pyruvate + L-Glutamate (R00258, EC 2.6.1.2). Catalysed by alanine-synthesizing transaminase: N646_3077.
N-Acetyl-L-citrulline <=> L-Citrulline. N-Acetyl-L-citrulline + H2O <=> Acetate + L-Citrulline (R09107, EC 3.5.1.16). Catalysed by acetylornithine deacetylase: N646_1855.
Anthraniloyl-CoA <=> 2-Methylquinolin-4-ol. Anthraniloyl-CoA + 2 Malonyl-CoA <=> 2-Methylquinolin-4-ol + 3 CO2 + 3 CoA (R12049, EC 2.3.1.-). Catalysed by acyl carrier protein: N646_3046.
Indoleglycerol phosphate <=> Indole. Indoleglycerol phosphate <=> Indole + D-Glyceraldehyde 3-phosphate (R02340, EC 4.2.1.20). Catalysed by tryptophan synthase alpha chain: N646_1043; tryptophan synthase beta chain: N646_1042, N646_4573.
Acetate <=> Acetyl-CoA. ATP + Acetate + CoA <=> AMP + Diphosphate + Acetyl-CoA (R00235, EC 6.2.1.1). Catalysed by acetyl-CoA synthetase: N646_1965.
5,10-Methylenetetrahydrofolate <=> 5-Methyltetrahydrofolate. 5-Methyltetrahydrofolate + NAD+ <=> 5,10-Methylenetetrahydrofolate + NADH + H+ (R07168, EC 1.5.1.54). Catalysed by methylenetetrahydrofolate reductase (NADH): N646_1858.
L-4-Hydroxyphenylglycine + L-Arginine + L-Serine <=> Nocardicin G. 5 ATP + 3 L-4-Hydroxyphenylglycine + L-Arginine + L-Serine + H2O <=> 5 AMP + 5 Diphosphate + Nocardicin G + L-4-Hydroxyphenylglycyl-L-arginine (R10880). Catalysed by MbtH protein: N646_0835.
2-Dehydro-3-deoxy-D-gluconate <=> 2-Dehydro-3-deoxy-6-phospho-D-gluconate. ATP + 2-Dehydro-3-deoxy-D-gluconate <=> ADP + 2-Dehydro-3-deoxy-6-phospho-D-gluconate (R01541, EC 2.7.1.45). Catalysed by 2-dehydro-3-deoxygluconokinase: N646_4457.
Thiamin monophosphate <=> Thiamine. Thiamin monophosphate + H2O <=> Thiamine + Orthophosphate (R02135, EC 3.1.3.1, 3.1.3.100). Catalysed by alkaline phosphatase: N646_1271; ribosome biogenesis GTPase / thiamine phosphate phosphatase: N646_1915, N646_3349.
2-trans,6-trans-Farnesal <=> Farnesoic acid. 2-trans,6-trans-Farnesal + NAD+ + H2O <=> Farnesoic acid + NADH + H+ (R08146, EC 1.2.1.3). Catalysed by aldehyde dehydrogenase (NAD+): N646_3146.
Starch <=> Maltodextrin. Starch + n H2O <=> (n+1) Maltodextrin (R11261, EC 3.2.1.68). Catalysed by isoamylase: N646_3360.
L-Threonine <=> 2-Oxobutanoate. L-Threonine <=> 2-Oxobutanoate + Ammonia (R00996, EC 4.3.1.19). Catalysed by threonine dehydratase: N646_2162.
(Gal)1 (GlcNAc)2 (S)1 <=> (Gal)1 (GlcNAc)1 (S)1. G13074 + H2O <=> G01391 + N-Acetyl-D-glucosamine (R07809, EC 3.2.1.52). Catalysed by hexosaminidase: N646_1583, N646_2906.
(Gal)1 (GlcNAc)2 (S)2 <=> (Gal)1 (GlcNAc)1 (S)1. G13073 + H2O <=> G01391 + N-Acetyl-D-glucosamine 6-sulfate (R07810, EC 3.2.1.52). Catalysed by hexosaminidase: N646_1583, N646_2906.
7,8-Dihydroneopterin 3'-triphosphate <=> 6-Pyruvoyltetrahydropterin. 7,8-Dihydroneopterin 3'-triphosphate <=> 6-Pyruvoyltetrahydropterin + Triphosphate (R04286, EC 4.2.3.12). Catalysed by 6-pyruvoyltetrahydropterin/6-carboxytetrahydropterin synthase: N646_0970.
Ammonia <=> L-Glutamine. ATP + L-Glutamate + Ammonia <=> ADP + Orthophosphate + L-Glutamine (R00253, EC 6.3.1.2). Catalysed by glutamine synthetase: N646_2308.
(2R)-3-Sulfolactate <=> 3-Sulfopyruvate. (2R)-3-Sulfolactate + NAD+ <=> 3-Sulfopyruvate + NADH + H+ (R07136, EC 1.1.1.37). Catalysed by malate dehydrogenase: N646_2514.
3-Oxopropanoate <=> Acetyl-CoA. 3-Oxopropanoate + CoA + NAD+ <=> Acetyl-CoA + CO2 + NADH + H+ (R00705, EC 1.2.1.18, 1.2.1.27). Catalysed by malonate-semialdehyde dehydrogenase (acetylating) / methylmalonate-semialdehyde dehydrogenase: N646_4053, N646_4510.
3-Oxopropanoate <=> Acetyl-CoA. 3-Oxopropanoate + CoA + NADP+ <=> Acetyl-CoA + CO2 + NADPH + H+ (R00706, EC 1.2.1.18). Catalysed by malonate-semialdehyde dehydrogenase (acetylating) / methylmalonate-semialdehyde dehydrogenase: N646_4053, N646_4510.
O-Phospho-L-homoserine <=> L-Threonine. O-Phospho-L-homoserine + H2O <=> L-Threonine + Orthophosphate (R01466, EC 4.2.3.1). Catalysed by threonine synthase: N646_2649.
Reduced FMN <=> FMN. Reduced FMN + NAD+ <=> FMN + NADH + H+ (R05705, EC 1.5.1.41). Catalysed by NAD(P)H-flavin reductase: N646_2091.
5-Carboxymethyl-2-hydroxymuconate <=> 5-Carboxy-2-oxohept-3-enedioate (R04379, EC 5.3.3.10). Catalysed by 5-carboxymethyl-2-hydroxymuconate isomerase: N646_2430.
1-Dephospho-KDO2-lipid A <=> 1-PEtN-KDO2-lipid A. Phosphatidylethanolamine + 1-Dephospho-KDO2-lipid A <=> Diacylglycerol + 1-PEtN-KDO2-lipid A (R12202, EC 2.7.8.43). Catalysed by lipid A ethanolaminephosphotransferase: N646_3848.
4'-Dephosphorylated 1-PEtN-KDO-lipid A <=> H. pylori KDO-lipid A. 4'-Dephosphorylated 1-PEtN-KDO-lipid A + H2O <=> H. pylori KDO-lipid A + (R)-3-(Tetradecanoyloxy)hexadecanoic acid (R12204, EC 3.1.1.-). Catalysed by lipid A 3-O-deacylase: N646_0058.
L-Serine <=> Pyruvate. L-Serine <=> Pyruvate + Ammonia (R00220, EC 4.3.1.17, 4.3.1.19). Catalysed by L-serine dehydratase: N646_0967, N646_3361, N646_3686; threonine dehydratase: N646_2162.
3-Aminopropanal <=> beta-Alanine. 3-Aminopropanal + NAD+ + H2O <=> beta-Alanine + NADH + H+ (R00904, EC 1.2.1.3). Catalysed by aldehyde dehydrogenase (NAD+): N646_3146.
8-Amino-7-(carboxyamino)nonanoate <=> Dethiobiotin. 8-Amino-7-(carboxyamino)nonanoate + ATP <=> Dethiobiotin + ADP + Orthophosphate (R12934, EC 6.3.3.3). Catalysed by dethiobiotin synthetase: N646_0167.
Decaprenol phosphate + UDP-N-acetyl-D-glucosamine <=> GlcNAc-pyrophosphoryldecaprenol. UDP-N-acetyl-D-glucosamine + Decaprenol phosphate <=> UMP + GlcNAc-pyrophosphoryldecaprenol (R12075, EC 2.7.8.35). Catalysed by UDP-GlcNAc:undecaprenyl-phosphate/decaprenyl-phosphate GlcNAc-1-phosphate transferase: N646_2417.
1D-myo-Inositol 3-phosphate <=> myo-Inositol. 1D-myo-Inositol 3-phosphate + H2O <=> myo-Inositol + Orthophosphate (R01187, EC 3.1.3.25). Catalysed by myo-inositol-1(or 4)-monophosphatase: N646_2751.
N4-Acetylaminobutanal <=> 4-Acetamidobutanoate. N4-Acetylaminobutanal + NAD+ + H2O <=> 4-Acetamidobutanoate + NADH + H+ (R05050, EC 1.2.1.3). Catalysed by aldehyde dehydrogenase (NAD+): N646_3146.
(S)-Malate <=> Pyruvate + CO2. (S)-Malate + NADP+ <=> Pyruvate + CO2 + NADPH + H+ (R00216, EC 1.1.1.40). Catalysed by malate dehydrogenase (oxaloacetate-decarboxylating)(NADP+): N646_1862.
UDP-alpha-D-galactose <=> UDP-glucose. UDP-glucose <=> UDP-alpha-D-galactose (R00291, EC 5.1.3.2). Catalysed by UDP-glucose 4-epimerase: N646_4276.
sn-Glycerol 3-phosphate <=> 1-Acyl-sn-glycerol 3-phosphate. sn-Glycerol 3-phosphate + Acyl-CoA <=> 1-Acyl-sn-glycerol 3-phosphate + CoA (R00851, EC 2.3.1.15). Catalysed by glycerol-3-phosphate O-acyltransferase: N646_2043.
1-Acyl-sn-glycerol 3-phosphate <=> Phosphatidate. Phosphatidate + CoA <=> 1-Acyl-sn-glycerol 3-phosphate + Acyl-CoA (R02241, EC 2.3.1.51). Catalysed by 1-acyl-sn-glycerol-3-phosphate acyltransferase: N646_1749.
(S)-1-Pyrroline-5-carboxylate <=> L-Proline. L-Proline + NAD+ <=> (S)-1-Pyrroline-5-carboxylate + NADH + H+ (R01248, EC 1.5.1.2). Catalysed by pyrroline-5-carboxylate reductase: N646_1707.
1,6-Anhydro-N-acetyl-beta-muramate <=> N-Acetylmuramic acid 6-phosphate. ATP + 1,6-Anhydro-N-acetyl-beta-muramate + H2O <=> ADP + N-Acetylmuramic acid 6-phosphate (R12755, EC 2.7.1.170). Catalysed by anhydro-N-acetylmuramic acid kinase: N646_2697.
Prephenate <=> 3-(4-Hydroxyphenyl)pyruvate. Prephenate + NAD+ <=> 3-(4-Hydroxyphenyl)pyruvate + CO2 + NADH + H+ (R01728, EC 1.3.1.12). Catalysed by chorismate mutase / prephenate dehydrogenase: N646_2700.
Prephenate <=> L-Arogenate. Oxaloacetate + L-Arogenate <=> L-Aspartate + Prephenate (R01731, EC 2.6.1.57). Catalysed by aromatic-amino-acid transaminase: N646_0981.
alpha-D-Glucose 6-phosphate <=> D-Glucose 1-phosphate. D-Glucose 1-phosphate <=> alpha-D-Glucose 6-phosphate (R00959, EC 5.4.2.2). Catalysed by phosphoglucomutase: N646_2991.
L-Ornithine <=> D-Ornithine (R00672, EC 5.1.1.10). Catalysed by amino-acid racemase: N646_4334; amino-acid racemase: N646_4376.
L-Arogenate <=> L-Phenylalanine. L-Arogenate <=> L-Phenylalanine + H2O + CO2 (R00691, EC 4.2.1.51, 4.2.1.91). Catalysed by cyclohexadienyl dehydratase: N646_2165; chorismate mutase / prephenate dehydratase: N646_2707.
N-Acetyl-D-glucosamine <=> N-Acetyl-D-glucosamine 6-phosphate. ATP + N-Acetyl-D-glucosamine <=> ADP + N-Acetyl-D-glucosamine 6-phosphate (R01201, EC 2.7.1.59). Catalysed by N-acetylglucosamine kinase: N646_0551.
Thiosulfate <=> Tetrathionate. 2 Thiosulfate + 2 Ferricytochrome c <=> Tetrathionate + 2 Ferrocytochrome c (R00029, EC 1.8.2.2). Catalysed by thiosulfate dehydrogenase: N646_1094.
Hexadecanoic acid <=> Palmitoyl-CoA. ATP + Hexadecanoic acid + CoA <=> AMP + Palmitoyl-CoA + Diphosphate (R01280, EC 6.2.1.3). Catalysed by long-chain-fatty-acid---CoA ligase: N646_1045, N646_2540, N646_3023, N646_4025.
D-Ribose 5-phosphate <=> 5-Phospho-alpha-D-ribose 1-diphosphate. ATP + D-Ribose 5-phosphate <=> AMP + 5-Phospho-alpha-D-ribose 1-diphosphate (R01049, EC 2.7.6.1). Catalysed by ribose-phosphate pyrophosphokinase: N646_2891.
2-Oxoadipate <=> Glutaryl-CoA. 2-Oxoadipate + CoA + NAD+ <=> Glutaryl-CoA + CO2 + NADH + H+ (R01933, EC 1.2.1.-). Catalysed by dihydrolipoyl dehydrogenase: N646_1610, N646_1848; 2-oxoglutarate dehydrogenase E2 component (dihydrolipoamide succinyltransferase): N646_3000.
Malonyl-[acyl-carrier protein] + Hexadecanoyl-[acp] <=> 3-Oxostearoyl-[acp]. Hexadecanoyl-[acp] + Malonyl-[acyl-carrier protein] <=> 3-Oxostearoyl-[acp] + Acyl-carrier protein + CO2 (R07762, EC 2.3.1.179, 2.3.1.41). Catalysed by 3-oxoacyl-[acyl-carrier-protein] synthase I: N646_1297, N646_3036; 3-oxoacyl-[acyl-carrier-protein] synthase II: N646_1128, N646_3033.
3-Oxostearoyl-[acp] <=> (3R)-3-Hydroxyoctadecanoyl-[acyl-carrier protein]. 3-Oxostearoyl-[acp] + NADPH + H+ <=> (3R)-3-Hydroxyoctadecanoyl-[acyl-carrier protein] + NADP+ (R07763, EC 1.1.1.100). Catalysed by 3-oxoacyl-[acyl-carrier protein] reductase: N646_1130, N646_3034, N646_3826, N646_4058, N646_4505.
(3R)-3-Hydroxyoctadecanoyl-[acyl-carrier protein] <=> (2E)-Octadecenoyl-[acp]. (3R)-3-Hydroxyoctadecanoyl-[acyl-carrier protein] <=> (2E)-Octadecenoyl-[acp] + H2O (R07764, EC 2.3.1.-, 4.2.1.-). Catalysed by 3-hydroxyacyl-[acyl-carrier-protein] dehydratase: N646_1416.
Retinol <=> Retinal. Retinol + NAD+ <=> Retinal + NADH + H+ (R02124, EC 1.1.1.1). Catalysed by S-(hydroxymethyl)glutathione dehydrogenase / alcohol dehydrogenase: N646_3525.
CoA <=> Acyl-carrier protein. CoA + Apo-[acyl-carrier protein] <=> Adenosine 3',5'-bisphosphate + Acyl-carrier protein (R01625, EC 2.7.8.7). Catalysed by holo-[acyl-carrier protein] synthase: N646_1661; enterobactin synthetase component D / holo-[acyl-carrier protein] synthase: N646_0821.
Acyl-carrier protein <=> Pantetheine 4'-phosphate. Acyl-carrier protein + H2O <=> Pantetheine 4'-phosphate + Apo-[acyl-carrier protein] (R01623, EC 3.1.4.14). Catalysed by acyl carrier protein phosphodiesterase: N646_4234.
Pantetheine 4'-phosphate <=> Dephospho-CoA. Dephospho-CoA + H2O <=> Pantetheine 4'-phosphate + AMP (R03036, EC 3.6.1.9). Catalysed by nucleoside triphosphate diphosphatase: N646_1657.
Acetoacetyl-CoA <=> Acetoacetate. ATP + Acetoacetate + CoA <=> AMP + Diphosphate + Acetoacetyl-CoA (R01357, EC 6.2.1.16). Catalysed by acetoacetyl-CoA synthetase: N646_4019, N646_4585.
(S)-3-Hydroxybutanoyl-CoA <=> (R)-3-Hydroxybutanoyl-CoA (R03276, EC 5.1.2.3). Catalysed by 3-hydroxyacyl-CoA dehydrogenase / enoyl-CoA hydratase / 3-hydroxybutyryl-CoA epimerase: N646_1310; 3-hydroxyacyl-CoA dehydrogenase / enoyl-CoA hydratase / 3-hydroxybutyryl-CoA epimerase / enoyl-CoA isomerase: N646_2210.
(R)-3-Hydroxybutanoyl-CoA <=> Poly-beta-hydroxybutyrate. n (R)-3-Hydroxybutanoyl-CoA <=> Poly-beta-hydroxybutyrate + n CoA (R04254, EC 2.3.1.304). Catalysed by poly[(R)-3-hydroxyalkanoate] polymerase subunit PhaC: N646_3911.
Crotonoyl-CoA <=> Butanoyl-CoA. Butanoyl-CoA + NAD+ <=> Crotonoyl-CoA + NADH + H+ (R01171, EC 1.3.1.44). Catalysed by enoyl-[acyl-carrier protein] reductase / trans-2-enoyl-CoA reductase (NAD+): N646_0267, N646_4267.
